Naphthalene degradation - Streptococcus dysgalactiae subsp. equisimilis GGS_124
KEGG pathway sds00626
Organism: Streptococcus dysgalactiae subsp. equisimilis GGS_124 (Prokaryotes > Bacteria > Bacilli > Streptococcus)
Genes are placed on KEGG's reference pathway by orthology. The organism may not use every step.
Class: Metabolism > Xenobiotics biodegradation and metabolism

## Reactions
* 1-Hydroxymethylnaphthalene => 1-Naphthaldehyde. 1-Hydroxymethylnaphthalene + NAD+ <=> 1-Naphthaldehyde + NADH + H+ (R06917, EC 1.1.1.1). Catalysed by acetaldehyde dehydrogenase / alcohol dehydrogenase: adh2 (SDEG_0061); alcohol dehydrogenase, propanol-preferring: adhA (SDEG_0062).
* (2-Naphthyl)methanol => 2-Naphthaldehyde. (2-Naphthyl)methanol + NAD+ <=> 2-Naphthaldehyde + NADH + H+ (R06927, EC 1.1.1.1). Catalysed by acetaldehyde dehydrogenase / alcohol dehydrogenase: adh2; alcohol dehydrogenase, propanol-preferring: adhA.
